One subsystem of iECIAI39_1322 (pascalaldo/bigg_models_data), a genome-scale metabolic model of an organism or community that the file does not name: 28 reactions and 34 genes.

reaction | equation | compartment | EC | gene rule | PMID
aconitate isomerase (spontaneous) | trans-Aconitate <-> cis-Aconitate | cytosol | 5.3.3.7 | none (spontaneous) | -
Trans-aconitate methyltransferase | trans-Aconitate + S-Adenosyl-L-methionine -> E-3-carboxy-2-pentenedioate 6-methyl ester + S-Adenosyl-L-homocysteine | cytosol | 2.1.1.144 | ECIAI39_1782 | -
apolipoprotein N-acyltransferase (phosphatidylethanolamine, periplasm) | applipoprotein + phosphatidylethanolamine (dihexadecanoyl, n-C16:0) -> 2-Acyl-sn-glycero-3-phosphoethanolamine (n-C16:0) + lipoprotein | periplasm | - | ECIAI39_0624 and ECIAI39_1381 | -
apolipoprotein N-acyltransferase (phosphatidylglycerol, periplasm) | applipoprotein + Phosphatidylglycerol (dihexadecanoyl, n-C16:0) -> 2-Acyl-sn-glycero-3-phosphoglycerol (n-C16:0) + lipoprotein | periplasm | - | ECIAI39_0624 and ECIAI39_1381 | -
ATP maintenance requirement | ATP + H2O -> Phosphate + H+ + ADP | cytosol | 3.6.1.15, 3.6.1.3, 3.6.1.5 | - | -
catalase | 2 Hydrogen peroxide -> 2 H2O + O2 | cytosol | 1.11.1.21, 1.11.1.6 | ECIAI39_1322 or ECIAI39_3046 | - Closed in the default model.
Carbamate kinase | ATP + CO2 + Ammonium <-> Carbamoyl phosphate + 2 H+ + ADP | cytosol | 2.7.2.2 | ECIAI39_0484 or ECIAI39_0364 or ECIAI39_3289 | -
choline dehydrogenase | Nicotinamide adenine dinucleotide + Choline -> Betaine aldehyde + H+ + Nicotinamide adenine dinucleotide - reduced | cytosol | 1.1.1, 1.1.1.1 | ECIAI39_0375 | -
betaine-aldehyde dehydrogenase | Betaine aldehyde + Nicotinamide adenine dinucleotide + H2O -> Glycine betaine + 2 H+ + Nicotinamide adenine dinucleotide - reduced | cytosol | 1.2.1.8 | ECIAI39_0374 | -
betaine-aldehyde dehydrogenase | Betaine aldehyde + Nicotinamide adenine dinucleotide phosphate + H2O -> Glycine betaine + Nicotinamide adenine dinucleotide phosphate - reduced + 2 H+ | cytosol | 1.2.1.8 | ECIAI39_0374 | -
Cyanide sulfurtransferase | Thiosulfate + Hydrogen cyanide -> Thiocyanate + H+ + Sulfite | cytosol | 2.8.1.1 | ECIAI39_3905 | -
DsbA protein reoxidation reaction (aerobic) | periplasmic protein disulfide isomerase I (reduced) [periplasm] + Ubiquinone-8 [cytosol] -> periplasmic protein disulfide isomerase I (oxidized) [periplasm] + Ubiquinol-8 [cytosol] | several | - | ECIAI39_3140 and ECIAI39_1885 | -
DsbA protein reoxidation reaction (anaerobic) | Menaquinone 8 [cytosol] + periplasmic protein disulfide isomerase I (reduced) [periplasm] -> periplasmic protein disulfide isomerase I (oxidized) [periplasm] + Menaquinol 8 [cytosol] | several | - | ECIAI39_3140 and ECIAI39_1885 | -
DsbC:glutathione thiotransferase | protein disulfide isomerase II (oxidized) + 2 Reduced glutathione -> Oxidized glutathione + protein disulfide isomerase II (reduced) | periplasm | - | ECIAI39_3309 | -
DsbD reductase | Reduced thioredoxin + fused thiol:disulfide interchange protein (oxidized) -> fused thiol:disulfide interchange protein (reduced) + Oxidized thioredoxin | cytosol | - | (ECIAI39_4601 and ECIAI39_2790) or (ECIAI39_4601 and ECIAI39_3006) | -
DsbG:glutathione thiotransferase | 2 Reduced glutathione + periplasmic disulfide isomerase/thiol-disulphide oxidase (oxidized) -> Oxidized glutathione + periplasmic disulfide isomerase/thiol-disulphide oxidase (reduced) | periplasm | - | ECIAI39_0582 | -
flavodoxin reductase (NADPH) | Nicotinamide adenine dinucleotide phosphate - reduced + 2 flavodoxin semi oxidized -> Nicotinamide adenine dinucleotide phosphate + H+ + 2 Flavodoxin reduced | cytosol | - | (ECIAI39_0642 and ECIAI39_3072) or (ECIAI39_3311 and ECIAI39_3072) | -
glutaredoxin reductase | 2 Reduced glutathione + glutaredoxin (oxidized) -> glutaredoxin (reduced) + Oxidized glutathione | cytosol | 1.8.4.2 | ECIAI39_2099 or ECIAI39_4131 or ECIAI39_1402 or ECIAI39_0828 | -
glutathione peridoxase | Hydrogen peroxide + 2 Reduced glutathione -> 2 H2O + Oxidized glutathione | cytosol | 1.11.1.9 | ECIAI39_1343 | -
HCO3 equilibration reaction | CO2 + H2O <-> H+ + Bicarbonate | cytosol | 4.2.1.1 | ECIAI39_0126 or ECIAI39_0339 | -
oxamate transcarbamoylase | Oxalureate + Phosphate -> Carbamoyl phosphate + Oxamate | cytosol | 2.1.3.5 | - | -
Phosphonate hydrogenase (periplasm) | H2O + Phosphonate -> Phosphate + H2 | periplasm | - | ECIAI39_0298 | -
Selenophosphate synthase | ATP + Selenide + H2O -> Selenophosphate + AMP + Phosphate | cytosol | 2.7.9.3 | ECIAI39_1292 | -
superoxide dismutase | 2 Superoxide anion + 2 H+ -> O2 + Hydrogen peroxide | cytosol | 1.15.1.1 | ECIAI39_3087 or ECIAI39_1400 | - Closed in the default model.
superoxide dismutase | 2 H+ + 2 Superoxide anion -> Hydrogen peroxide + O2 | periplasm | 1.15.1.1 | ECIAI39_1409 | - Closed in the default model.
hydrogen peroxide reductase (thioredoxin) | Reduced thioredoxin + Hydrogen peroxide -> Oxidized thioredoxin + 2 H2O | cytosol | 1.11.1.15, 1.11.1.16 | (ECIAI39_2619 and ECIAI39_3006) or (ECIAI39_2619 and ECIAI39_2790) or ECIAI39_1343 | -
uricase | O2 + 2 H2O + Urate -> Hydrogen peroxide + CO2 + Allantoin | cytosol | 1.7.3.3 | - | -
flavodoxin reductase NADPH | flavodoxin-oxidized + Nicotinamide adenine dinucleotide phosphate - reduced + H+ -> Nicotinamide adenine dinucleotide phosphate + flavodoxin-reduced | cytosol | 1.19.1.1, 1.19.1. | (ECIAI39_0642 and ECIAI39_3072) or (ECIAI39_3311 and ECIAI39_3072) | -

Genes: ECIAI39_1782, ECIAI39_0624, ECIAI39_1381, ECIAI39_0374, ECIAI39_1322, ECIAI39_3046, ECIAI39_0484, ECIAI39_0364, ECIAI39_3289, ECIAI39_0375, ECIAI39_3905, ECIAI39_3140, ECIAI39_1885, ECIAI39_3309, ECIAI39_4601, ECIAI39_2790, ECIAI39_3006, ECIAI39_0582, ECIAI39_0642, ECIAI39_3072, ECIAI39_3311, ECIAI39_2099, ECIAI39_4131, ECIAI39_1402, ECIAI39_0828, ECIAI39_1343, ECIAI39_0126, ECIAI39_0339, ECIAI39_0298, ECIAI39_1292, ECIAI39_3087, ECIAI39_1400, ECIAI39_1409, ECIAI39_2619

Subsystem: Unassigned